# Cardiolipin Biosynthesis CL(a-13:0/a-15:0/i-15:0/i-15:0) (SMP0044137, PW045041)

Organism: Homo sapiens
Category: Disease

## Summary
Cardiolipin (CL) is an important component of the inner mitochondrial membrane where it constitutes about 20% of the total lipid composition. It is essential for the optimal function of numerous enzymes that are involved in mitochondrial energy metabolism. (Wikipedia) Cardiolipin biosynthesis occurs mainly in the mitochondria, but there also exists an alternative synthesis route for CDP-diacylglycerol that takes place in the endoplasmic reticulum. This second route may supplement this pathway. All membrane-localized enzymes are coloured dark green in the image. First, dihydroxyacetone phosphate (or glycerone phosphate) from glycolysis is used by the cytosolic enzyme glycerol-3-phosphate dehydrogenase [NAD(+)] to synthesize sn-glycerol 3-phosphate. Second, the mitochondrial outer membrane enzyme glycerol-3-phosphate acyltransferase esterifies an acyl-group to the sn-1 position of sn-glycerol 3-phosphate to form 1-acyl-sn-glycerol 3-phosphate (lysophosphatidic acid or LPA). Third, the enzyme 1-acyl-sn-glycerol-3-phosphate acyltransferase converts LPA into phosphatidic acid (PA or 1,2-diacyl-sn-glycerol 3-phosphate) by esterifying an acyl-group to the sn-2 position of the glycerol backbone. PA is then transferred to the inner mitochondrial membrane to continue cardiolipin synthesis. Fourth, magnesium-dependent phosphatidate cytidylyltransferase catalyzes the conversion of PA into CDP-diacylglycerol. Fifth, CDP-diacylglycerol--glycerol-3-phosphate 3-phosphatidyltransferase synthesizes phosphatidylglycerophosphate (PGP). Sixth, phosphatidylglycerophosphatase and protein-tyrosine phosphatase dephosphorylates PGP to form phosphatidylglycerol (PG). Last, cardiolipin synthase catalyzes the synthesis of cardiolipin by transferring a phosphatidyl group from a second CDP-diacylglycerol to PG. It requires a divalent metal cation cofactor. Newly synthesized cardiolipins undergo remodeling, a process carried out by the enzyme tafazzin. A mutated tafazzin gene disrupts this post-synthetic remodeling and causes Barth syndrome (BTHS), an X-linked human disease (PMID: 16973164). BTHS patients seem to lack acyl specificity and consequently, many potential cardiolipin species can exist (PMID: 16226238).

## Proteins
Phosphatidate cytidylyltransferase 2 (CDS2, O95674); Cardiolipin synthase (CRLS1, Q9UJA2); CDP-diacylglycerol--glycerol-3-phosphate 3-phosphatidyltransferase, mitochondrial (PGS1, Q32NB8); Glycerol-3-phosphate acyltransferase 1, mitochondrial (GPAM, Q9HCL2); Glycerol-3-phosphate dehydrogenase [NAD(+)], cytoplasmic (GPD1, P21695); Phosphatidylglycerophosphatase and protein-tyrosine phosphatase 1 (PTPMT1, Q8WUK0); 1-acyl-sn-glycerol-3-phosphate acyltransferase epsilon (AGPAT5, Q9NUQ2)

## Metabolites
Anteisopentadecanoyl-CoA; Anteisotridecanoyl-CoA; CDP-DG(a-13:0/a-15:0); CDP-DG(i-15:0/i-15:0); CL(a-13:0/a-15:0/i-15:0/i-15:0); Coenzyme A; Cytidine monophosphate; Cytidine triphosphate; Dihydroxyacetone phosphate; Glycerol 3-phosphate; Hydrogen Ion; LPA(a-13:0/0:0); NAD; NADH; PA(a-13:0/a-15:0); PG(a-13:0/a-15:0); PGP(a-13:0/a-15:0); Phosphate; Pyrophosphate; Water

## Reactions
1. NADH + Dihydroxyacetone phosphate + Hydrogen Ion => NAD + Glycerol 3-phosphate; enzyme: Glycerol-3-phosphate dehydrogenase [NAD(+)], cytoplasmic (GPD1)
2. Anteisotridecanoyl-CoA + Glycerol 3-phosphate => Coenzyme A + LPA(a-13:0/0:0); enzyme: Glycerol-3-phosphate acyltransferase 1, mitochondrial (GPAM)
3. Anteisopentadecanoyl-CoA + LPA(a-13:0/0:0) => Coenzyme A + PA(a-13:0/a-15:0); enzyme: 1-acyl-sn-glycerol-3-phosphate acyltransferase epsilon (AGPAT5)
4. Cytidine triphosphate + PA(a-13:0/a-15:0) => CDP-DG(a-13:0/a-15:0) + Pyrophosphate; enzyme: Phosphatidate cytidylyltransferase 2 (CDS2); EC 2.7.7.41
5. CDP-DG(a-13:0/a-15:0) + Glycerol 3-phosphate => Cytidine monophosphate + PGP(a-13:0/a-15:0); enzyme: CDP-diacylglycerol--glycerol-3-phosphate 3-phosphatidyltransferase, mitochondrial (PGS1); EC 2.7.8.5
6. Water + PGP(a-13:0/a-15:0) => PG(a-13:0/a-15:0) + Phosphate; enzyme: Phosphatidylglycerophosphatase and protein-tyrosine phosphatase 1 (PTPMT1)
7. PG(a-13:0/a-15:0) + CDP-DG(i-15:0/i-15:0) => Cytidine monophosphate + CL(a-13:0/a-15:0/i-15:0/i-15:0); enzyme: Cardiolipin synthase (CRLS1)

## Linked pathways
Glycolysis via Dihydroxyacetone phosphate

## References
PMID 16678169, PMID 21173190, PMID 22409430, PMID 18238778, PMID 16460752, PMID 24549054, PMID 7772607, PMID 14702039, PMID 17974005